formate assimilation into 5,10-methylenetetrahydrofolate in an organism or community that the file does not name
Subsystem of akk_GCF_018847135.1 (Zhangjyfree/fast-mic-manuscript), a genome-scale metabolic model of an organism or community that the file does not name. It holds 3 reactions and 2 genes.

- ATP + Formate + Tetrahydrofolate → Phosphate + ADP + 10-Formyltetrahydrofolate in the cytosol. Formate:tetrahydrofolate ligase (ADP-forming) (EC 6.3.4.3), encoded by NZ_CP072025_1_2349.
- H2O + 5-10-Methenyltetrahydrofolate ⇌ H+ + 10-Formyltetrahydrofolate in the cytosol. 5,10-Methenyltetrahydrofolate 5-hydrolase(decyclizing) (EC 3.5.4.9), encoded by NZ_CP072025_1_1820.
- NADP + 5-10-Methylenetetrahydrofolate ⇌ NADPH + 5-10-Methenyltetrahydrofolate in the cytosol. 5,10-methylenetetrahydrofolate:NADP+ oxidoreductase (EC 1.5.1.5), encoded by NZ_CP072025_1_1820.

Genes: NZ_CP072025_1_2349, NZ_CP072025_1_1820